Rectum.out.p_ctg.gfa.seq.fa.len.circular.fa.160 (ParkinsonLab/ChickenGIT_modeling), a genome-scale metabolic model of an organism or community that the file does not name: subsystems with one or two reactions (part 1 of 2)

PWY2B4Q-9
1. ATP phosphohydrolase (protein-secreting), EC 7.6.2.2, 3.6.3.44
   H2O + ATP => ADP + Phosphate + H+  (cytosol)
   Genes: Rectum_out_p_ctg_gfa_seq_fa_len_circular_444117_445802 or Rectum_out_p_ctg_gfa_seq_fa_len_circular_446113_447693

arsenate detoxification III (mycothiol)
1. ATP phosphohydrolase (protein-secreting), EC 7.6.2.2, 3.6.3.44
   H2O + ATP => ADP + Phosphate + H+  (cytosol)
   Genes: Rectum_out_p_ctg_gfa_seq_fa_len_circular_444117_445802 or Rectum_out_p_ctg_gfa_seq_fa_len_circular_446113_447693
2. ATP phosphohydrolase (ferric-ion-transporting), EC 3.6.3.30, 7.2.2.e
   H2O [cytosol] + ATP [cytosol] + fe3 [extracellular space] => ADP [cytosol] + Phosphate [cytosol] + H+ [cytosol] + fe3 [cytosol]
   Genes: Rectum_out_p_ctg_gfa_seq_fa_len_circular_150167_152344 or Rectum_out_p_ctg_gfa_seq_fa_len_circular_31095_32672

pyrimidine deoxyribonucleotides de novo biosynthesis III
1. ATP phosphohydrolase (protein-secreting), EC 7.6.2.2, 3.6.3.44
   H2O + ATP => ADP + Phosphate + H+  (cytosol)
   Genes: Rectum_out_p_ctg_gfa_seq_fa_len_circular_444117_445802 or Rectum_out_p_ctg_gfa_seq_fa_len_circular_446113_447693

oleandomycin activation/inactivation
1. ATP phosphohydrolase (protein-secreting), EC 7.6.2.2, 3.6.3.44
   H2O + ATP => ADP + Phosphate + H+  (cytosol)
   Genes: Rectum_out_p_ctg_gfa_seq_fa_len_circular_444117_445802 or Rectum_out_p_ctg_gfa_seq_fa_len_circular_446113_447693
2. xenobiotic-transporting ATPase, EC 7.6.2.2, 3.6.3.44
   H2O [cytosol] + ATP [cytosol] + Puromycin [cytosol] => ADP [cytosol] + Phosphate [cytosol] + H+ [cytosol] + Puromycin [extracellular space]
   Genes: Rectum_out_p_ctg_gfa_seq_fa_len_circular_444117_445802 or Rectum_out_p_ctg_gfa_seq_fa_len_circular_446113_447693

pyrimidine deoxyribonucleotides de novo biosynthesis I
1. ATP phosphohydrolase (protein-secreting), EC 7.6.2.2, 3.6.3.44
   H2O + ATP => ADP + Phosphate + H+  (cytosol)
   Genes: Rectum_out_p_ctg_gfa_seq_fa_len_circular_444117_445802 or Rectum_out_p_ctg_gfa_seq_fa_len_circular_446113_447693

ATP biosynthesis
1. ATP phosphohydrolase (protein-secreting), EC 7.6.2.2, 3.6.3.44
   H2O + ATP => ADP + Phosphate + H+  (cytosol)
   Genes: Rectum_out_p_ctg_gfa_seq_fa_len_circular_444117_445802 or Rectum_out_p_ctg_gfa_seq_fa_len_circular_446113_447693

arsenate detoxification II
1. ATP phosphohydrolase (protein-secreting), EC 7.6.2.2, 3.6.3.44
   H2O + ATP => ADP + Phosphate + H+  (cytosol)
   Genes: Rectum_out_p_ctg_gfa_seq_fa_len_circular_444117_445802 or Rectum_out_p_ctg_gfa_seq_fa_len_circular_446113_447693
2. ATP phosphohydrolase (ferric-ion-transporting), EC 3.6.3.30, 7.2.2.e
   H2O [cytosol] + ATP [cytosol] + fe3 [extracellular space] => ADP [cytosol] + Phosphate [cytosol] + H+ [cytosol] + fe3 [cytosol]
   Genes: Rectum_out_p_ctg_gfa_seq_fa_len_circular_150167_152344 or Rectum_out_p_ctg_gfa_seq_fa_len_circular_31095_32672

molybdenum cofactor biosynthesis
1. ATP phosphohydrolase (protein-secreting), EC 7.6.2.2, 3.6.3.44
   H2O + ATP => ADP + Phosphate + H+  (cytosol)
   Genes: Rectum_out_p_ctg_gfa_seq_fa_len_circular_444117_445802 or Rectum_out_p_ctg_gfa_seq_fa_len_circular_446113_447693
2. ABC-type manganese permease complex, EC 3.6.3.35, 3.A.1.15.-, 7.2.2.c
   H2O [cytosol] + ATP [cytosol] + Mn2+ [extracellular space] => ADP [cytosol] + Phosphate [cytosol] + H+ [cytosol] + Mn2+ [cytosol]
   Genes: Rectum_out_p_ctg_gfa_seq_fa_len_circular_1260754_1258070

roxarsone degradation I
1. ATP phosphohydrolase (protein-secreting), EC 7.6.2.2, 3.6.3.44
   H2O + ATP => ADP + Phosphate + H+  (cytosol)
   Genes: Rectum_out_p_ctg_gfa_seq_fa_len_circular_444117_445802 or Rectum_out_p_ctg_gfa_seq_fa_len_circular_446113_447693
2. ATP phosphohydrolase (ferric-ion-transporting), EC 3.6.3.30, 7.2.2.e
   H2O [cytosol] + ATP [cytosol] + fe3 [extracellular space] => ADP [cytosol] + Phosphate [cytosol] + H+ [cytosol] + fe3 [cytosol]
   Genes: Rectum_out_p_ctg_gfa_seq_fa_len_circular_150167_152344 or Rectum_out_p_ctg_gfa_seq_fa_len_circular_31095_32672

PWY-8421
1. ATP phosphohydrolase (protein-secreting), EC 7.6.2.2, 3.6.3.44
   H2O + ATP => ADP + Phosphate + H+  (cytosol)
   Genes: Rectum_out_p_ctg_gfa_seq_fa_len_circular_444117_445802 or Rectum_out_p_ctg_gfa_seq_fa_len_circular_446113_447693

PWY-8422
1. ATP phosphohydrolase (protein-secreting), EC 7.6.2.2, 3.6.3.44
   H2O + ATP => ADP + Phosphate + H+  (cytosol)
   Genes: Rectum_out_p_ctg_gfa_seq_fa_len_circular_444117_445802 or Rectum_out_p_ctg_gfa_seq_fa_len_circular_446113_447693

PWY-8423
1. ATP phosphohydrolase (protein-secreting), EC 7.6.2.2, 3.6.3.44
   H2O + ATP => ADP + Phosphate + H+  (cytosol)
   Genes: Rectum_out_p_ctg_gfa_seq_fa_len_circular_444117_445802 or Rectum_out_p_ctg_gfa_seq_fa_len_circular_446113_447693

PI-ABC-TRANS
1. ATP phosphohydrolase (protein-secreting), EC 7.6.2.2, 3.6.3.44
   H2O + ATP => ADP + Phosphate + H+  (cytosol)
   Genes: Rectum_out_p_ctg_gfa_seq_fa_len_circular_444117_445802 or Rectum_out_p_ctg_gfa_seq_fa_len_circular_446113_447693
2. phosphate-transporting ATPase, EC 3.6.3.27, 3.A.1.7.-, 7.3.2.1
   H2O [cytosol] + ATP [cytosol] + Phosphate [extracellular space] => ADP [cytosol] + 2 Phosphate [cytosol] + H+ [cytosol]
   Genes: Rectum_out_p_ctg_gfa_seq_fa_len_circular_988206_987208

EXC-STARCH-N27
1. ATP phosphohydrolase (protein-secreting), EC 7.6.2.2, 3.6.3.44
   H2O + ATP => ADP + Phosphate + H+  (cytosol)
   Genes: Rectum_out_p_ctg_gfa_seq_fa_len_circular_444117_445802 or Rectum_out_p_ctg_gfa_seq_fa_len_circular_446113_447693

NA-F0F1ATPSYN
1. ATP phosphohydrolase (protein-secreting), EC 7.6.2.2, 3.6.3.44
   H2O + ATP => ADP + Phosphate + H+  (cytosol)
   Genes: Rectum_out_p_ctg_gfa_seq_fa_len_circular_444117_445802 or Rectum_out_p_ctg_gfa_seq_fa_len_circular_446113_447693

urea cycle
1. Carbon-dioxide:ammonia ligase (ADP-forming,carbamate-phosphorylating), EC 6.3.4.16, 2.7.2.5
   H2O + 2 ATP + CO2 + NH3 => 2 ADP + Phosphate + 3 H+ + Carbamoylphosphate  (cytosol)
   Genes: Rectum_out_p_ctg_gfa_seq_fa_len_circular_647824_650943

guadinomine B biosynthesis
1. Carbon-dioxide:ammonia ligase (ADP-forming,carbamate-phosphorylating), EC 6.3.4.16, 2.7.2.5
   H2O + 2 ATP + CO2 + NH3 => 2 ADP + Phosphate + 3 H+ + Carbamoylphosphate  (cytosol)
   Genes: Rectum_out_p_ctg_gfa_seq_fa_len_circular_647824_650943

L-methionine degradation I (to L-homocysteine)
1. ATP:L-methionine S-adenosyltransferase, EC 2.5.1.6, 2.4.2.13
   H2O + ATP + L-Methionine => Phosphate + H+ + PPi + S-Adenosyl-L-methionine  (cytosol)
   Genes: Rectum_out_p_ctg_gfa_seq_fa_len_circular_789241_790332
2. ATP:L-selenomethione S-adenosyltransferase, EC 2.5.1.6, 2.4.2.13
   H2O + ATP + Selenomethionine => Phosphate + H+ + PPi + Se-Adenosylselenomethionine  (cytosol)
   Genes: Rectum_out_p_ctg_gfa_seq_fa_len_circular_789241_790332

S-adenosyl-L-methionine cycle II
1. ATP:L-methionine S-adenosyltransferase, EC 2.5.1.6, 2.4.2.13
   H2O + ATP + L-Methionine => Phosphate + H+ + PPi + S-Adenosyl-L-methionine  (cytosol)
   Genes: Rectum_out_p_ctg_gfa_seq_fa_len_circular_789241_790332
2. ATP:L-selenomethione S-adenosyltransferase, EC 2.5.1.6, 2.4.2.13
   H2O + ATP + Selenomethionine => Phosphate + H+ + PPi + Se-Adenosylselenomethionine  (cytosol)
   Genes: Rectum_out_p_ctg_gfa_seq_fa_len_circular_789241_790332

S-adenosyl-L-methionine salvage I
1. ATP:L-methionine S-adenosyltransferase, EC 2.5.1.6, 2.4.2.13
   H2O + ATP + L-Methionine => Phosphate + H+ + PPi + S-Adenosyl-L-methionine  (cytosol)
   Genes: Rectum_out_p_ctg_gfa_seq_fa_len_circular_789241_790332
2. ATP:L-selenomethione S-adenosyltransferase, EC 2.5.1.6, 2.4.2.13
   H2O + ATP + Selenomethionine => Phosphate + H+ + PPi + Se-Adenosylselenomethionine  (cytosol)
   Genes: Rectum_out_p_ctg_gfa_seq_fa_len_circular_789241_790332

S-adenosyl-L-methionine biosynthesis
1. ATP:L-methionine S-adenosyltransferase, EC 2.5.1.6, 2.4.2.13
   H2O + ATP + L-Methionine => Phosphate + H+ + PPi + S-Adenosyl-L-methionine  (cytosol)
   Genes: Rectum_out_p_ctg_gfa_seq_fa_len_circular_789241_790332
2. ATP:L-selenomethione S-adenosyltransferase, EC 2.5.1.6, 2.4.2.13
   H2O + ATP + Selenomethionine => Phosphate + H+ + PPi + Se-Adenosylselenomethionine  (cytosol)
   Genes: Rectum_out_p_ctg_gfa_seq_fa_len_circular_789241_790332

PWY-6151-GS
1. ATP:L-methionine S-adenosyltransferase, EC 2.5.1.6, 2.4.2.13
   H2O + ATP + L-Methionine => Phosphate + H+ + PPi + S-Adenosyl-L-methionine  (cytosol)
   Genes: Rectum_out_p_ctg_gfa_seq_fa_len_circular_789241_790332
2. ATP:L-selenomethione S-adenosyltransferase, EC 2.5.1.6, 2.4.2.13
   H2O + ATP + Selenomethionine => Phosphate + H+ + PPi + Se-Adenosylselenomethionine  (cytosol)
   Genes: Rectum_out_p_ctg_gfa_seq_fa_len_circular_789241_790332

adenine and adenosine salvage II
1. AMP:diphosphate phospho-D-ribosyltransferase, EC 2.4.2.8
   PRPP + Adenine => H+ + AMP + PPi  (cytosol)
2. GMP:diphosphate 5-phospho-alpha-D-ribosyltransferase, EC 2.4.2.22
   PRPP + Guanine => H+ + PPi + GMP  (cytosol)
   Genes: Rectum_out_p_ctg_gfa_seq_fa_len_circular_50303_49737

(aminomethyl)phosphonate degradation
1. AMP:diphosphate phospho-D-ribosyltransferase, EC 2.4.2.8
   PRPP + Adenine => H+ + AMP + PPi  (cytosol)
2. GMP:diphosphate 5-phospho-alpha-D-ribosyltransferase, EC 2.4.2.22
   PRPP + Guanine => H+ + PPi + GMP  (cytosol)
   Genes: Rectum_out_p_ctg_gfa_seq_fa_len_circular_50303_49737

glyphosate degradation III
1. AMP:diphosphate phospho-D-ribosyltransferase, EC 2.4.2.8
   PRPP + Adenine => H+ + AMP + PPi  (cytosol)
2. GMP:diphosphate 5-phospho-alpha-D-ribosyltransferase, EC 2.4.2.22
   PRPP + Guanine => H+ + PPi + GMP  (cytosol)
   Genes: Rectum_out_p_ctg_gfa_seq_fa_len_circular_50303_49737

reductive monocarboxylic acid cycle
1. Acetyl-CoA:formate C-acetyltransferase, EC 2.3.1.54
   Pyruvate + CoA => Acetyl-CoA + Formate  (cytosol)
   Genes: Rectum_out_p_ctg_gfa_seq_fa_len_circular_256345_254120
2. propanoyl-CoA:formate C-propanoyltransferase, EC 2.3.1.54
   CoA + 2-Oxobutyrate => Formate + Propionyl-CoA  (cytosol)
   Genes: Rectum_out_p_ctg_gfa_seq_fa_len_circular_256345_254120

2-aminoethylphosphonate degradation I
1. acetaldehyde:NAD+ oxidoreductase (CoA-acetylating), EC 1.2.1.10
   CoA + NAD + Acetaldehyde <=> H+ + Acetyl-CoA + NADH  (cytosol)
   Genes: Rectum_out_p_ctg_gfa_seq_fa_len_circular_920247_917671
2. butanal:NAD+ oxidoreductase (CoA-acylating), EC 1.2.1.57
   CoA + NAD + Butanal <=> H+ + NADH + Butyryl-CoA  (cytosol)
   Genes: Rectum_out_p_ctg_gfa_seq_fa_len_circular_920247_917677

2-hydroxypenta-2,4-dienoate degradation
1. acetaldehyde:NAD+ oxidoreductase (CoA-acetylating), EC 1.2.1.10
   CoA + NAD + Acetaldehyde <=> H+ + Acetyl-CoA + NADH  (cytosol)
   Genes: Rectum_out_p_ctg_gfa_seq_fa_len_circular_920247_917671
2. butanal:NAD+ oxidoreductase (CoA-acylating), EC 1.2.1.57
   CoA + NAD + Butanal <=> H+ + NADH + Butyryl-CoA  (cytosol)
   Genes: Rectum_out_p_ctg_gfa_seq_fa_len_circular_920247_917677

L-threonine degradation IV
1. acetaldehyde:NAD+ oxidoreductase (CoA-acetylating), EC 1.2.1.10
   CoA + NAD + Acetaldehyde <=> H+ + Acetyl-CoA + NADH  (cytosol)
   Genes: Rectum_out_p_ctg_gfa_seq_fa_len_circular_920247_917671
2. butanal:NAD+ oxidoreductase (CoA-acylating), EC 1.2.1.57
   CoA + NAD + Butanal <=> H+ + NADH + Butyryl-CoA  (cytosol)
   Genes: Rectum_out_p_ctg_gfa_seq_fa_len_circular_920247_917677

triethylamine degradation
1. acetaldehyde:NAD+ oxidoreductase (CoA-acetylating), EC 1.2.1.10
   CoA + NAD + Acetaldehyde <=> H+ + Acetyl-CoA + NADH  (cytosol)
   Genes: Rectum_out_p_ctg_gfa_seq_fa_len_circular_920247_917671
2. butanal:NAD+ oxidoreductase (CoA-acylating), EC 1.2.1.57
   CoA + NAD + Butanal <=> H+ + NADH + Butyryl-CoA  (cytosol)
   Genes: Rectum_out_p_ctg_gfa_seq_fa_len_circular_920247_917677

2-deoxy-D-ribose degradation I
1. acetaldehyde:NAD+ oxidoreductase (CoA-acetylating), EC 1.2.1.10
   CoA + NAD + Acetaldehyde <=> H+ + Acetyl-CoA + NADH  (cytosol)
   Genes: Rectum_out_p_ctg_gfa_seq_fa_len_circular_920247_917671
2. butanal:NAD+ oxidoreductase (CoA-acylating), EC 1.2.1.57
   CoA + NAD + Butanal <=> H+ + NADH + Butyryl-CoA  (cytosol)
   Genes: Rectum_out_p_ctg_gfa_seq_fa_len_circular_920247_917677

sulfoacetaldehyde degradation IV
1. acetaldehyde:NAD+ oxidoreductase (CoA-acetylating), EC 1.2.1.10
   CoA + NAD + Acetaldehyde <=> H+ + Acetyl-CoA + NADH  (cytosol)
   Genes: Rectum_out_p_ctg_gfa_seq_fa_len_circular_920247_917671
2. butanal:NAD+ oxidoreductase (CoA-acylating), EC 1.2.1.57
   CoA + NAD + Butanal <=> H+ + NADH + Butyryl-CoA  (cytosol)
   Genes: Rectum_out_p_ctg_gfa_seq_fa_len_circular_920247_917677

L-lysine fermentation to acetate and butanoate
1. acetyl-CoA:phosphate acetyltransferase, EC 2.3.1.8
   Phosphate + Acetyl-CoA <=> CoA + Acetylphosphate  (cytosol)
   Genes: Rectum_out_p_ctg_gfa_seq_fa_len_circular_1363291_1362305
2. ATP:acetate phosphotransferase, EC 2.7.2.1
   ATP + Acetate <=> ADP + Acetylphosphate  (cytosol)
   Genes: Rectum_out_p_ctg_gfa_seq_fa_len_circular_1362247_1361054

gallate degradation III (anaerobic)
1. acetyl-CoA:phosphate acetyltransferase, EC 2.3.1.8
   Phosphate + Acetyl-CoA <=> CoA + Acetylphosphate  (cytosol)
   Genes: Rectum_out_p_ctg_gfa_seq_fa_len_circular_1363291_1362305
2. ATP:acetate phosphotransferase, EC 2.7.2.1
   ATP + Acetate <=> ADP + Acetylphosphate  (cytosol)
   Genes: Rectum_out_p_ctg_gfa_seq_fa_len_circular_1362247_1361054

acetate and ATP formation from acetyl-CoA I
1. acetyl-CoA:phosphate acetyltransferase, EC 2.3.1.8
   Phosphate + Acetyl-CoA <=> CoA + Acetylphosphate  (cytosol)
   Genes: Rectum_out_p_ctg_gfa_seq_fa_len_circular_1363291_1362305
2. ATP:acetate phosphotransferase, EC 2.7.2.1
   ATP + Acetate <=> ADP + Acetylphosphate  (cytosol)
   Genes: Rectum_out_p_ctg_gfa_seq_fa_len_circular_1362247_1361054

sulfoacetaldehyde degradation I
1. acetyl-CoA:phosphate acetyltransferase, EC 2.3.1.8
   Phosphate + Acetyl-CoA <=> CoA + Acetylphosphate  (cytosol)
   Genes: Rectum_out_p_ctg_gfa_seq_fa_len_circular_1363291_1362305

pyruvate fermentation to acetate II
1. acetyl-CoA:phosphate acetyltransferase, EC 2.3.1.8
   Phosphate + Acetyl-CoA <=> CoA + Acetylphosphate  (cytosol)
   Genes: Rectum_out_p_ctg_gfa_seq_fa_len_circular_1363291_1362305
2. ATP:acetate phosphotransferase, EC 2.7.2.1
   ATP + Acetate <=> ADP + Acetylphosphate  (cytosol)
   Genes: Rectum_out_p_ctg_gfa_seq_fa_len_circular_1362247_1361054

sulfolactate degradation II
1. acetyl-CoA:phosphate acetyltransferase, EC 2.3.1.8
   Phosphate + Acetyl-CoA <=> CoA + Acetylphosphate  (cytosol)
   Genes: Rectum_out_p_ctg_gfa_seq_fa_len_circular_1363291_1362305

lactate fermentation to acetate, CO2 and hydrogen (Desulfovibrionales)
1. acetyl-CoA:phosphate acetyltransferase, EC 2.3.1.8
   Phosphate + Acetyl-CoA <=> CoA + Acetylphosphate  (cytosol)
   Genes: Rectum_out_p_ctg_gfa_seq_fa_len_circular_1363291_1362305
2. ATP:acetate phosphotransferase, EC 2.7.2.1
   ATP + Acetate <=> ADP + Acetylphosphate  (cytosol)
   Genes: Rectum_out_p_ctg_gfa_seq_fa_len_circular_1362247_1361054

ammonia assimilation cycle III
1. L-Glutamine amidohydrolase, EC 3.5.1.38, 3.5.1.2
   H2O + L-Glutamine => NH3 + L-Glutamate  (cytosol)
2. D-Glutamine amidohydrolase, EC 3.5.1.38, 3.5.1.2
   H2O + D-Glutamine => NH3 + D-Glutamate  (cytosol)

L-glutamine degradation I
1. L-Glutamine amidohydrolase, EC 3.5.1.38, 3.5.1.2
   H2O + L-Glutamine => NH3 + L-Glutamate  (cytosol)
2. D-Glutamine amidohydrolase, EC 3.5.1.38, 3.5.1.2
   H2O + D-Glutamine => NH3 + D-Glutamate  (cytosol)

L-glutamate biosynthesis I
1. L-Glutamine amidohydrolase, EC 3.5.1.38, 3.5.1.2
   H2O + L-Glutamine => NH3 + L-Glutamate  (cytosol)
2. D-Glutamine amidohydrolase, EC 3.5.1.38, 3.5.1.2
   H2O + D-Glutamine => NH3 + D-Glutamate  (cytosol)

trans-4-hydroxy-L-proline degradation II
1. 2,5-dioxopentanoate:NADP+ 5-oxidoreductase, EC 1.2.1.3, 1.1.1.70
   H2O + NADP + 2,5-Dioxopentanoate <=> 2 H+ + NADPH + 2-Oxoglutarate  (cytosol)
   Genes: Rectum_out_p_ctg_gfa_seq_fa_len_circular_920247_917671

L-arabinose degradation III
1. 2,5-dioxopentanoate:NADP+ 5-oxidoreductase, EC 1.2.1.3, 1.1.1.70
   H2O + NADP + 2,5-Dioxopentanoate <=> 2 H+ + NADPH + 2-Oxoglutarate  (cytosol)
   Genes: Rectum_out_p_ctg_gfa_seq_fa_len_circular_920247_917671

D-galacturonate degradation II
1. 2,5-dioxopentanoate:NADP+ 5-oxidoreductase, EC 1.2.1.3, 1.1.1.70
   H2O + NADP + 2,5-Dioxopentanoate <=> 2 H+ + NADPH + 2-Oxoglutarate  (cytosol)
   Genes: Rectum_out_p_ctg_gfa_seq_fa_len_circular_920247_917671

D-galactarate degradation II
1. 2,5-dioxopentanoate:NADP+ 5-oxidoreductase, EC 1.2.1.3, 1.1.1.70
   H2O + NADP + 2,5-Dioxopentanoate <=> 2 H+ + NADPH + 2-Oxoglutarate  (cytosol)
   Genes: Rectum_out_p_ctg_gfa_seq_fa_len_circular_920247_917671

D-glucarate degradation II
1. 2,5-dioxopentanoate:NADP+ 5-oxidoreductase, EC 1.2.1.3, 1.1.1.70
   H2O + NADP + 2,5-Dioxopentanoate <=> 2 H+ + NADPH + 2-Oxoglutarate  (cytosol)
   Genes: Rectum_out_p_ctg_gfa_seq_fa_len_circular_920247_917671

D-glucuronate degradation II
1. 2,5-dioxopentanoate:NADP+ 5-oxidoreductase, EC 1.2.1.3, 1.1.1.70
   H2O + NADP + 2,5-Dioxopentanoate <=> 2 H+ + NADPH + 2-Oxoglutarate  (cytosol)
   Genes: Rectum_out_p_ctg_gfa_seq_fa_len_circular_920247_917671

L-lyxonate degradation
1. 2,5-dioxopentanoate:NADP+ 5-oxidoreductase, EC 1.2.1.3, 1.1.1.70
   H2O + NADP + 2,5-Dioxopentanoate <=> 2 H+ + NADPH + 2-Oxoglutarate  (cytosol)
   Genes: Rectum_out_p_ctg_gfa_seq_fa_len_circular_920247_917671

D-xylose degradation V
1. 2,5-dioxopentanoate:NADP+ 5-oxidoreductase, EC 1.2.1.3, 1.1.1.70
   H2O + NADP + 2,5-Dioxopentanoate <=> 2 H+ + NADPH + 2-Oxoglutarate  (cytosol)
   Genes: Rectum_out_p_ctg_gfa_seq_fa_len_circular_920247_917671

oxalate degradation IV
1. oxalate:oxygen oxidoreductase, EC 1.2.3.4
   2 H+ + O2 + Oxalate => 2 CO2 + H2O2  (cytosol)
   Genes: Rectum_out_p_ctg_gfa_seq_fa_len_circular_750749_752584

purine nucleobases degradation I (anaerobic)
1. ATP:acetate phosphotransferase, EC 2.7.2.1
   ATP + Acetate <=> ADP + Acetylphosphate  (cytosol)
   Genes: Rectum_out_p_ctg_gfa_seq_fa_len_circular_1362247_1361054
2. 5,10-Methenyltetrahydrofolate 5-hydrolase(decyclizing), EC 3.5.4.9
   H2O + 5-10-Methenyltetrahydrofolate <=> H+ + 10-Formyltetrahydrofolate  (cytosol)
   Genes: Rectum_out_p_ctg_gfa_seq_fa_len_circular_310218_311048

glycine degradation (Stickland reaction)
1. ATP:acetate phosphotransferase, EC 2.7.2.1
   ATP + Acetate <=> ADP + Acetylphosphate  (cytosol)
   Genes: Rectum_out_p_ctg_gfa_seq_fa_len_circular_1362247_1361054

glycine biosynthesis III
1. L-Alanine:glyoxylate aminotransferase, EC 2.6.1.44
   L-Alanine + Glyoxalate => Pyruvate + Glycine  (cytosol)
   Genes: Rectum_out_p_ctg_gfa_seq_fa_len_circular_973280_972156

L-alanine degradation I
1. alanine racemase, EC 5.1.1.10, 5.1.1.1
   L-Alanine <=> D-Alanine  (cytosol)
   Genes: Rectum_out_p_ctg_gfa_seq_fa_len_circular_831207_830131

ansatrienin biosynthesis
1. alanine racemase, EC 5.1.1.10, 5.1.1.1
   L-Alanine <=> D-Alanine  (cytosol)
   Genes: Rectum_out_p_ctg_gfa_seq_fa_len_circular_831207_830131

PWY-8072
1. alanine racemase, EC 5.1.1.10, 5.1.1.1
   L-Alanine <=> D-Alanine  (cytosol)
   Genes: Rectum_out_p_ctg_gfa_seq_fa_len_circular_831207_830131

UDP-N-acetyl-D-galactosamine biosynthesis I
1. UDP-N-acetyl-D-glucosamine 4-epimerase, EC 5.1.3.2
   UDP-N-acetylglucosamine <=> UDP-N-acetyl-D-galactosamine  (cytosol)
   Genes: Rectum_out_p_ctg_gfa_seq_fa_len_circular_1424010_1423015

teichuronic acid biosynthesis (B. subtilis 168)
1. UDP-N-acetyl-D-glucosamine 4-epimerase, EC 5.1.3.2
   UDP-N-acetylglucosamine <=> UDP-N-acetyl-D-galactosamine  (cytosol)
   Genes: Rectum_out_p_ctg_gfa_seq_fa_len_circular_1424010_1423015

L-homoserine biosynthesis
1. ATP:L-aspartate 4-phosphotransferase, EC 2.7.2.4
   ATP + L-Aspartate <=> ADP + 4-Phospho-L-aspartate  (cytosol)
2. L-Aspartate-4-semialdehyde:NADP+ oxidoreductase (phosphorylating), EC 1.2.1.11
   Phosphate + NADP + L-Aspartate4-semialdehyde <=> H+ + NADPH + 4-Phospho-L-aspartate  (cytosol)
   Genes: Rectum_out_p_ctg_gfa_seq_fa_len_circular_1024675_1025640

ectoine biosynthesis
1. ATP:L-aspartate 4-phosphotransferase, EC 2.7.2.4
   ATP + L-Aspartate <=> ADP + 4-Phospho-L-aspartate  (cytosol)
2. L-Aspartate-4-semialdehyde:NADP+ oxidoreductase (phosphorylating), EC 1.2.1.11
   Phosphate + NADP + L-Aspartate4-semialdehyde <=> H+ + NADPH + 4-Phospho-L-aspartate  (cytosol)
   Genes: Rectum_out_p_ctg_gfa_seq_fa_len_circular_1024675_1025640

spermidine biosynthesis II
1. ATP:L-aspartate 4-phosphotransferase, EC 2.7.2.4
   ATP + L-Aspartate <=> ADP + 4-Phospho-L-aspartate  (cytosol)
2. L-Aspartate-4-semialdehyde:NADP+ oxidoreductase (phosphorylating), EC 1.2.1.11
   Phosphate + NADP + L-Aspartate4-semialdehyde <=> H+ + NADPH + 4-Phospho-L-aspartate  (cytosol)
   Genes: Rectum_out_p_ctg_gfa_seq_fa_len_circular_1024675_1025640

norspermidine biosynthesis
1. ATP:L-aspartate 4-phosphotransferase, EC 2.7.2.4
   ATP + L-Aspartate <=> ADP + 4-Phospho-L-aspartate  (cytosol)
2. L-Aspartate-4-semialdehyde:NADP+ oxidoreductase (phosphorylating), EC 1.2.1.11
   Phosphate + NADP + L-Aspartate4-semialdehyde <=> H+ + NADPH + 4-Phospho-L-aspartate  (cytosol)
   Genes: Rectum_out_p_ctg_gfa_seq_fa_len_circular_1024675_1025640

grixazone biosynthesis
1. ATP:L-aspartate 4-phosphotransferase, EC 2.7.2.4
   ATP + L-Aspartate <=> ADP + 4-Phospho-L-aspartate  (cytosol)
2. L-Aspartate-4-semialdehyde:NADP+ oxidoreductase (phosphorylating), EC 1.2.1.11
   Phosphate + NADP + L-Aspartate4-semialdehyde <=> H+ + NADPH + 4-Phospho-L-aspartate  (cytosol)
   Genes: Rectum_out_p_ctg_gfa_seq_fa_len_circular_1024675_1025640

L-methionine biosynthesis IV
1. ATP:L-aspartate 4-phosphotransferase, EC 2.7.2.4
   ATP + L-Aspartate <=> ADP + 4-Phospho-L-aspartate  (cytosol)
2. L-Aspartate-4-semialdehyde:NADP+ oxidoreductase (phosphorylating), EC 1.2.1.11
   Phosphate + NADP + L-Aspartate4-semialdehyde <=> H+ + NADPH + 4-Phospho-L-aspartate  (cytosol)
   Genes: Rectum_out_p_ctg_gfa_seq_fa_len_circular_1024675_1025640

platensimycin biosynthesis
1. ATP:L-aspartate 4-phosphotransferase, EC 2.7.2.4
   ATP + L-Aspartate <=> ADP + 4-Phospho-L-aspartate  (cytosol)
2. L-Aspartate-4-semialdehyde:NADP+ oxidoreductase (phosphorylating), EC 1.2.1.11
   Phosphate + NADP + L-Aspartate4-semialdehyde <=> H+ + NADPH + 4-Phospho-L-aspartate  (cytosol)
   Genes: Rectum_out_p_ctg_gfa_seq_fa_len_circular_1024675_1025640

cremeomycin biosynthesis
1. ATP:L-aspartate 4-phosphotransferase, EC 2.7.2.4
   ATP + L-Aspartate <=> ADP + 4-Phospho-L-aspartate  (cytosol)
2. L-Aspartate-4-semialdehyde:NADP+ oxidoreductase (phosphorylating), EC 1.2.1.11
   Phosphate + NADP + L-Aspartate4-semialdehyde <=> H+ + NADPH + 4-Phospho-L-aspartate  (cytosol)
   Genes: Rectum_out_p_ctg_gfa_seq_fa_len_circular_1024675_1025640

PWY-6559-2
1. ATP:L-aspartate 4-phosphotransferase, EC 2.7.2.4
   ATP + L-Aspartate <=> ADP + 4-Phospho-L-aspartate  (cytosol)
2. L-Aspartate-4-semialdehyde:NADP+ oxidoreductase (phosphorylating), EC 1.2.1.11
   Phosphate + NADP + L-Aspartate4-semialdehyde <=> H+ + NADPH + 4-Phospho-L-aspartate  (cytosol)
   Genes: Rectum_out_p_ctg_gfa_seq_fa_len_circular_1024675_1025640

THRBIOSYN-GS
1. ATP:L-aspartate 4-phosphotransferase, EC 2.7.2.4
   ATP + L-Aspartate <=> ADP + 4-Phospho-L-aspartate  (cytosol)
2. L-Aspartate-4-semialdehyde:NADP+ oxidoreductase (phosphorylating), EC 1.2.1.11
   Phosphate + NADP + L-Aspartate4-semialdehyde <=> H+ + NADPH + 4-Phospho-L-aspartate  (cytosol)
   Genes: Rectum_out_p_ctg_gfa_seq_fa_len_circular_1024675_1025640

CMP phosphorylation
1. ATP:CMP phosphotransferase, EC 2.7.4.22, 2.7.4.14, 2.7.4.5
   ATP + H+ + CMP => ADP + CDP  (cytosol)
   Genes: Rectum_out_p_ctg_gfa_seq_fa_len_circular_1717853_1718548
2. ATP:dCMP phosphotransferase, EC 2.7.4.22, 2.7.4.14, 2.7.4.5
   ATP + H+ + dCMP <=> ADP + dCDP  (cytosol)
   Genes: Rectum_out_p_ctg_gfa_seq_fa_len_circular_1717853_1718548

L-arginine biosynthesis II (acetyl cycle)
1. hydrogen-carbonate:L-glutamine amido-ligase (ADP-forming, carbamate-phosphorylating), EC 6.3.5.5, 2.7.2.9
   H2O + 2 ATP + L-Glutamine + H2CO3 => 2 ADP + Phosphate + 2 H+ + Carbamoylphosphate + L-Glutamate  (cytosol)
   Genes: Rectum_out_p_ctg_gfa_seq_fa_len_circular_646689_647753 and Rectum_out_p_ctg_gfa_seq_fa_len_circular_647824_650943
2. rxn07456, EC 6.3.5.5, 2.7.2.9
   2 ATP + NH3 + H2CO3 => 2 ADP + Phosphate + 2 H+ + Carbamoylphosphate  (cytosol)
   Genes: Rectum_out_p_ctg_gfa_seq_fa_len_circular_646689_647753 and Rectum_out_p_ctg_gfa_seq_fa_len_circular_647824_650943

L-arginine biosynthesis III (via N-acetyl-L-citrulline)
1. hydrogen-carbonate:L-glutamine amido-ligase (ADP-forming, carbamate-phosphorylating), EC 6.3.5.5, 2.7.2.9
   H2O + 2 ATP + L-Glutamine + H2CO3 => 2 ADP + Phosphate + 2 H+ + Carbamoylphosphate + L-Glutamate  (cytosol)
   Genes: Rectum_out_p_ctg_gfa_seq_fa_len_circular_646689_647753 and Rectum_out_p_ctg_gfa_seq_fa_len_circular_647824_650943
2. rxn07456, EC 6.3.5.5, 2.7.2.9
   2 ATP + NH3 + H2CO3 => 2 ADP + Phosphate + 2 H+ + Carbamoylphosphate  (cytosol)
   Genes: Rectum_out_p_ctg_gfa_seq_fa_len_circular_646689_647753 and Rectum_out_p_ctg_gfa_seq_fa_len_circular_647824_650943

L-arginine biosynthesis IV (archaebacteria)
1. hydrogen-carbonate:L-glutamine amido-ligase (ADP-forming, carbamate-phosphorylating), EC 6.3.5.5, 2.7.2.9
   H2O + 2 ATP + L-Glutamine + H2CO3 => 2 ADP + Phosphate + 2 H+ + Carbamoylphosphate + L-Glutamate  (cytosol)
   Genes: Rectum_out_p_ctg_gfa_seq_fa_len_circular_646689_647753 and Rectum_out_p_ctg_gfa_seq_fa_len_circular_647824_650943
2. rxn07456, EC 6.3.5.5, 2.7.2.9
   2 ATP + NH3 + H2CO3 => 2 ADP + Phosphate + 2 H+ + Carbamoylphosphate  (cytosol)
   Genes: Rectum_out_p_ctg_gfa_seq_fa_len_circular_646689_647753 and Rectum_out_p_ctg_gfa_seq_fa_len_circular_647824_650943